D-Arginine and D-ornithine metabolism in Bacillus cereus (strain Q1)
Subsystem of Path2Models BMID000000140818, a genome-scale metabolic model of Bacillus cereus (strain Q1). It holds 6 reactions and 2 genes.
The model assigns no subsystems; reactions are grouped by the KEGG pathway of their KEGG reaction, so a group may be only a fragment of its pathway. Arrows are two-way because the pipeline did not curate directions.

- D-argininium(1+) + a 2-oxocarboxylate <=> 5-guanidino-2-oxopentanoate + a D-amino acid in the intracellular. D-Arginine:2-oxoglutarate aminotransferase (EC 2.6.1.21), encoded by BCQ_2192 or BCQ_5062. KEGG R02924.
- D-ornithinium(1+) + a 2-oxocarboxylate <=> 5-amino-2-oxopentanoic acid zwitterion + a D-amino acid in the intracellular. D-Ornithine:2-oxoglutarate aminotransferase (EC 2.6.1.21), encoded by BCQ_2192 or BCQ_5062. KEGG R02459.
- NH4(+) + 5-amino-2-oxopentanoic acid zwitterion + hydrogen peroxide <=> D-ornithinium(1+) + H2O + dioxygen in the intracellular. D-Ornithine:oxygen oxidoreductase (deaminating) (EC 1.4.3.3), encoded by BCQ_2192 or BCQ_5062. KEGG R02457.
- D-ornithinium(1+) <=> (2R,4S)-2,4-diazaniumylpentanoate in the intracellular. D-Ornithine 4,5-aminomutase (EC 5.4.3.5), no gene assigned. KEGG R02461.
- H(+) + NH4(+) + 2-amino-4-oxopentanoic acid zwitterion + NADPH <=> (2R,4S)-2,4-diazaniumylpentanoate + H2O + NADP(+) in the intracellular. D-threo-2,4-diaminopentanoate:NADP+ oxidoreductase(deaminating) (EC 1.2.1.12, 1.4.1.12), no gene assigned. KEGG R04201.
- L-ornithinium(1+) <=> D-ornithinium(1+) in the intracellular. ornithine racemase (EC 5.1.1.10, 5.1.1.12, 5.1.1.9), no gene assigned. KEGG R00672.